Reactions with no subsystem in Saccharomyces cerevisiae S288C
Subsystem of Results_151012_ethanol_0.25_iMM904_NADcorrected_1127_FTHFLm_YPEtoh_g_m_n_c (tlawrence3/Tasmanian-Devil), a genome-scale metabolic model of Saccharomyces cerevisiae S288C. It holds 18 reactions and 23 genes.

1. R_ALCD2if
   Ethanol -> Acetaldehyde  (cytosol)
   Genes: ADH2 [YMR303C]

2. R_AP4AHr
   P1 P4 Bis 5 adenosyl tetraphosphate <-> 2 AMP  (cytosol)
   Genes: HNT2 [YDR305C]

3. R_DCMPDA
   CMP <-> UMP  (cytosol)
   Genes: DCD1 [YHR144C]

4. R_biomass_published
   1.1348 1 3 beta D Glucan [cytosol] + 0.4588 L_Alanine [cytosol] + 1.3076 AMP [cytosol] + 0.1607 L_Arginine [cytosol] + 0.1017 L_Asparagine [cytosol] + 0.2975 L_Aspartate [cytosol] + 1e-06 cAMP [cytosol] + 1e-06 Chitin monomer [cytosol] + 0.0471 CMP [cytosol] + 1e-06 Coenzyme_A [cytosol] + 0.0066 L_Cysteine [cytosol] + 0.0036 dTMP [cytosol] + 0.0007 Ergosterol [cytosol] + 1e-06 Flavin adenine dinucleotide oxidized [cytosol] + 0.1054 L_Glutamine [cytosol] + 0.3018 L_Glutamate [cytosol] + 0.2904 Glycine [cytosol] + 0.5185 Glycogen [cytosol] + 0.0484 GMP [cytosol] + 1e-06 Reduced_glutathione [cytosol] + 0.0663 L_Histidine [cytosol] + 0.1927 L_Isoleucine [cytosol] + 0.2964 L_Leucine [cytosol] + 0.2862 L_Lysine [cytosol] + 0.8079 Mannan [cytosol] + 0.0507 L_Methionine [cytosol] + 1e-06 Nicotinamide adenine dinucleotide [cytosol] + 0.1339 L_Phenylalanine [cytosol] + 1e-06 Protoheme [mitochondrion] + 0.1647 L_Proline [cytosol] + 1e-06 Ubiquinone_6 [mitochondrion] + 0.00099 Riboflavin [cytosol] + 0.1854 L_Serine [cytosol] + 1e-06 5 6 7 8 Tetrahydrofolate [cytosol] + 1e-06 Thiamin_triphosphate [cytosol] + 0.1914 L_Threonine [cytosol] + 0.0234 Trehalose [cytosol] + 0.0284 L_Tryptophan [cytosol] + 0.102 L_Tyrosine [cytosol] + 0.0599 UMP [cytosol] + 0.2646 L_Valine [cytosol] + 0.0015 zymosterol [cytosol] ->

5. R_DCTPD
   CMP -> UMP  (cytosol)
   Genes: DCD1 [YHR144C]

6. R_DHFRi
   7 8 Dihydrofolate -> 5 6 7 8 Tetrahydrofolate  (cytosol)
   Genes: DFR1 [YOR236W]

7. R_G5SADr
   L Glutamate 5 semialdehyde <-> 1 Pyrroline 5 carboxylate  (cytosol)

8. R_GLUDyi
   2_Oxoglutarate -> L_Glutamate  (cytosol)
   Genes: GDH1 [YOR375C] or GDH3 [YAL062W]

9. R_GTHO
   Oxidized_glutathione -> 2 Reduced_glutathione  (cytosol)
   Genes: (GLR1 [YPL091W] and GRX2 [YDR513W]) or (GLR1 [YPL091W] and GRX1 [YCL035C]) or (GLR1 [YPL091W] and GRX3 [YDR098C]) or (GLR1 [YPL091W] and GRX4 [YER174C])

10. R_HSDyi
   L Aspartate 4 semialdehyde -> L_Homoserine  (cytosol)
   Genes: HOM6 [YJR139C]

11. R_NNAT
   AMP + Nicotinate D ribonucleotide -> Deamino_NAD  (cytosol)
   Genes: NMA1 [YLR328W] or NMA2 [YGR010W]

12. R_OCBTi
   Carbamoyl_phosphate + Ornithine -> L_Citrulline  (cytosol)
   Genes: ARG3 [YJL088W]

13. R_PDHcm
   Dihydrolipoamide -> Lipoamide  (mitochondrion)
   Genes: KGD1 [YIL125W] and KGD2 [YDR148C] and LPD1 [YFL018C]

14. R_PRMICIi
   1 5 Phosphoribosyl 5 5 phosphoribosylamino methylideneaminoimidazole 4 carboxamide -> 5 5 phospho 1 deoxyribulos 1 ylamino methylideneamino 1 5 phosphoribosyl imidazole 4 carboxamide  (cytosol)
   Genes: HIS6 [YIL020C]

15. R_PSCVTi
   Phosphoenolpyruvate + Shikimate 5 phosphate -> 5 O 1 Carboxyvinyl 3 phosphoshikimate  (cytosol)
   Genes: ARO1 [YDR127W]

16. R_SHK3D
   3_Dehydroshikimate -> Shikimate  (cytosol)
   Genes: ARO1 [YDR127W]

17. Hydrogen peroxide reductase  thioredoxin   peroxisomal (R_THIORDXp), EC 1.11.1.15, 1.11.1.16
   Reduced_thioredoxin <-> Oxidized_thioredoxin  (peroxisome)
   Genes: (AHP1 [YLR109W] and TRX1 [YLR043C]) or (AHP1 [YLR109W] and TRX2 [YGR209C])

18. R_TMPKr
   Thiamin_monophosphate <-> Thiamine_diphosphate  (cytosol)

Genes: ADH2, HNT2, DCD1, DFR1, GDH1, GDH3, GLR1, GRX2, GRX1, GRX3, GRX4, HOM6, NMA1, NMA2, ARG3, KGD1, KGD2, LPD1, HIS6, ARO1, AHP1, TRX1, TRX2